A KEGG organism pathway
Organism: Corynebacterium pseudotuberculosis FRC41 (Prokaryotes > Bacteria > Actinomycetota > Corynebacterium)
Derived from the reference map by orthology, which does not show that the pathway is active here.

[Genes]
  secD (CPFRC_05905): protein translocase subunit SecD [K03072]
  secF (CPFRC_05900): protein translocase subunit SecF [K03074]
  secE (CPFRC_01580): preprotein translocase subunit SecE [K03073]
  secG (CPFRC_05565): preprotein translocase subunit SecG [K03075]
  secY (CPFRC_01955): preprotein translocase subunit SecY [K03076]
  yajC (CPFRC_05910): preprotein translocase subunit YajC [K03210]
  yidC (CPFRC_10155): membrane protein insertase YidC [K03217]
  yidC (CPFRC_10640): membrane protein insertase YidC [K03217]
  secA (CPFRC_02620): preprotein translocase subunit SecA [K03070; EC 7.4.2.8]
  secA2 (CPFRC_05025): accessory Sec system translocase SecA2 [K03070; EC 7.4.2.8]
  ftsY (CPFRC_06710): signal recognition particle-docking protein FtsY [K03110]
  CPFRC_06695: signal recognition particle protein [K03106; EC 3.6.5.4]
  tatA (CPFRC_05200): twin-arginine translocase TatA/TatE family subunit [K03116]
  tatB (CPFRC_03985): Sec-independent protein translocase subunit TatB [K03117]
  tatC (CPFRC_05195): twin-arginine translocase subunit TatC [K03118]

Name of this pathway: Bacterial secretion system - Corynebacterium pseudotuberculosis FRC41
KEGG pathway cpu03070
Class: Environmental Information Processing > Membrane transport
